blankName (saracardoso/Metabolic_Models): Tryptophan metabolism
Organism: Homo sapiens
14 reactions and 19 genes.

1. MAR03164, EC 4.2.1.17
   crotonyl-CoA + H2O => (S)-3-hydroxybutyryl-CoA  (mitochondria)
   Genes: HADHA and EHHADH and ECHS1
   Evidence: PMID 1735445, 8012501, 8188243, 13295248

2. MAR03166, EC 1.1.1.35, 1.1.1.211
   (S)-3-hydroxybutyryl-CoA + NAD+ => acetoacetyl-CoA + H+ + NADH  (mitochondria)
   Genes: HSD17B10 and HADHA and HADH
   Evidence: PMID 10231530, 10329704, 1651711, 1735445, 6773478, 7150615, 8188243, 8687463, 9553139, 8687463, 10231530

3. MAR03885, EC 2.3.1.9
   acetoacetyl-CoA + CoA <=> 2 acetyl-CoA  (mitochondria)
   Genes: ACAT1
   Evidence: PMID 10064897, 10806397, 1121274, 11330060, 15733928, 1679347, 16927236, 17236799, 1735445, 1979337, 3194209, 6131897, 6378901, 7911016, 8241273, 3709573

4. MAR04250
   2-amino-3-carboxymuconate semialdehyde => H+ + H2O + quinolinate  (cytosol)

5. MAR08091, EC 4.1.1.28
   3-hydroxy-L-kynurenine + H+ => 3-hydroxykynurenamine + CO2  (cytosol)
   Genes: DDC

6. MAR08092, EC 1.4.3.4
   3-hydroxykynurenamine + O2 => 4,8-dihydroxyquinoline + H+ + H2O2 + NH3  (cytosol)
   Genes: MAOB or MAOA

7. MAR08563, EC 1.2.1.4, 1.2.1.5
   H2O + indole-3-acetaldehyde + NAD+ => 2 H+ + indoleacetate + NADH  (mitochondria)
   Genes: ALDH2 or ALDH1B1 or ALDH7A1

8. MAR08564, EC 2.6.1.7
   AKG + kynurenine => 4-(2-aminophenyl)-2,4-dioxobutanoate + glutamate  (cytosol)
   Genes: AADAT or KYAT3 or KYAT1 Closed in the default model.

9. MAR08565
   4-(2-aminophenyl)-2,4-dioxobutanoate => 4-hydroxy-2-quinolinecarboxylic acid + H2O  (cytosol) Closed in the default model.

10. MAR08566, EC 1.14.14.1
   H+ + melatonin + NADPH + O2 => 6-hydroxymelatonin + H2O + NADP+  (cytosol)
   Genes: CYP1B1 or CYP1A1 or CYP1A2 or CYP2C19 Closed in the default model.

11. RE2426C (MAR03119), EC 3.4.21.59
   H2O + melatonin => 6-hydroxymelatonin + 2 H+  (cytosol)
   Evidence: PMID 12044950 Closed in the default model.

12. RE2439C (MAR03120), EC 2.5.1.18
   4 H+ + 3 melatonin + 4 O2- => 3 formyl-N-acetyl-5-methoxykynurenamine + 2 H2O  (cytosol)
   Evidence: PMID 12044950

13. RE2601C (MAR03168), EC 3.4.15.1
   H2O + melatonin => H+ + melatonin radical  (cytosol)
   Evidence: PMID 12044950 Closed in the default model.

14. RE2746C (MAR03255)
   melatonin radical => cyclic-3-hydroxymelatonin + H+  (cytosol)
   Evidence: PMID 12044950 Closed in the default model.

Genes: HADHA, EHHADH, ECHS1, HSD17B10, HADH, ACAT1, DDC, MAOB, MAOA, ALDH2, ALDH1B1, ALDH7A1, AADAT, KYAT3, KYAT1, CYP1B1, CYP1A1, CYP1A2, CYP2C19